A KEGG organism pathway
Organism: Cupriavidus sp. Agwp_2 (Prokaryotes > Bacteria > Betaproteobacteria > Cupriavidus)
Projected from a reference pathway through KEGG orthologs, so not all of it need apply to this organism.

Reaction sequence 1:
1) L-Aspartate => Iminoaspartate. L-Aspartate + Oxygen <=> Iminoaspartate + Hydrogen peroxide (R00481, EC 1.4.3.16). Catalysed by L-aspartate oxidase: nadB (LPA45_14055). Alternatively: L-Aspartate + NAD+ <=> Iminoaspartate + NADH + H+ (R07410, EC 1.4.1.21). Catalysed by aspartate dehydrogenase: LPA45_23680. Alternatively: L-Aspartate + NADP+ <=> Iminoaspartate + NADPH + H+ (R07407, EC 1.4.1.21). Catalysed by aspartate dehydrogenase: LPA45_23680.
2) Iminoaspartate => Quinolinate. Quinolinate + 2 H2O + Orthophosphate <=> Iminoaspartate + Glycerone phosphate (R04292, EC 2.5.1.72). Catalysed by quinolinate synthase: nadA (LPA45_14065).
3) Quinolinate => Nicotinate D-ribonucleotide. Nicotinate D-ribonucleotide + Diphosphate + CO2 <=> Quinolinate + 5-Phospho-alpha-D-ribose 1-diphosphate (R03348, EC 2.4.2.19). Catalysed by nicotinate-nucleotide pyrophosphorylase (carboxylating): nadC (LPA45_14060), nadC (LPA45_24380).
4) Nicotinate D-ribonucleotide <=> Deamino-NAD+. ATP + Nicotinate D-ribonucleotide <=> Diphosphate + Deamino-NAD+ (R03005, EC 2.7.7.18). Catalysed by nicotinate-nucleotide adenylyltransferase: LPA45_04130.
5) Deamino-NAD+ => NAD+. ATP + Deamino-NAD+ + L-Glutamine + H2O <=> AMP + Diphosphate + NAD+ + L-Glutamate (R00257, EC 6.3.5.1). Catalysed by NAD+ synthase (glutamine-hydrolysing): LPA45_03650.

Further reactions:
* Nicotinate => 6-Hydroxynicotinate. Nicotinate + H2O + 2 Ferricytochrome <=> 6-Hydroxynicotinate + 2 Ferrocytochrome + 2 H+ (R09473, EC 1.17.2.1). Catalysed by nicotinate dehydrogenase subunit A: LPA45_04175.
* Maleamate => Maleic acid. Maleic acid + Ammonia <=> Maleamate + H2O (R03540, EC 3.5.1.107). Catalysed by maleamate amidohydrolase: LPA45_04200, LPA45_23270, LPA45_32515.
* Maleic acid <=> Fumarate (R01087, EC 5.2.1.1). Catalysed by maleate isomerase: LPA45_00250, LPA45_04185, LPA45_23285, LPA45_32530.
* Succinate semialdehyde => Succinate. Succinate semialdehyde + NAD+ + H2O <=> Succinate + NADH + H+ (R00713, EC 1.2.1.16). Catalysed by succinate-semialdehyde dehydrogenase / glutarate-semialdehyde dehydrogenase: gabD (LPA45_18300), LPA45_20995, gabD (LPA45_22200), LPA45_28785, LPA45_32730.
* Succinate semialdehyde => Succinate. Succinate semialdehyde + NADP+ + H2O <=> Succinate + NADPH + H+ (R00714, EC 1.2.1.16, 1.2.1.79). Catalysed by succinate-semialdehyde dehydrogenase / glutarate-semialdehyde dehydrogenase: gabD, LPA45_20995, LPA45_28785, LPA45_32730.
* Nicotinate D-ribonucleotide <=> Nicotinate. Nicotinate D-ribonucleotide + Diphosphate + ADP + Orthophosphate <=> Nicotinate + 5-Phospho-alpha-D-ribose 1-diphosphate + ATP + H2O + H+ (R01724, EC 6.3.4.21). Catalysed by nicotinate phosphoribosyltransferase: pncB (LPA45_11925).
* Nicotinate D-ribonucleotide => Nicotinate D-ribonucleoside. Nicotinate D-ribonucleotide + H2O <=> Nicotinate D-ribonucleoside + Orthophosphate (R03346, EC 3.1.3.5). Catalysed by 5'/3'-nucleotidase: surE (LPA45_10905), LPA45_24200.
* Nicotinamide => Nicotinate. Nicotinamide + H2O <=> Nicotinate + Ammonia (R01268, EC 3.5.1.19). Catalysed by nicotinamidase/pyrazinamidase: pncA (LPA45_06845).
* Nicotinamide D-ribonucleotide <=> NAD+. ATP + Nicotinamide D-ribonucleotide <=> Diphosphate + NAD+ (R00137, EC 2.7.7.18). Catalysed by nicotinate-nucleotide adenylyltransferase: LPA45_04130.
* NAD+ => NADP+. ATP + NAD+ <=> ADP + NADP+ (R00104, EC 2.7.1.23). Catalysed by NAD+ kinase: LPA45_05185.
* NAD+ => Nicotinamide. NAD+ + Histone N6-acetyl-L-lysine + H2O <=> Nicotinamide + Histone-L-lysine + O-Acetyl-ADP-ribose + H+ (R10633, EC 2.3.1.286). Catalysed by NAD-dependent protein deacetylase/lipoamidase: LPA45_10760.
* NAD+ => Nicotinamide. NAD+ + Protein N6-acetyl-L-lysine + H2O <=> Nicotinamide + Protein lysine + O-Acetyl-ADP-ribose + H+ (R10634, EC 2.3.1.286). Catalysed by NAD-dependent protein deacetylase/lipoamidase: LPA45_10760.
* NAD+ <=> NADP+. NADPH + NAD+ + H+ <=> NADP+ + NADH + H+ (R13176, EC 7.1.1.1). Catalysed by proton-translocating NAD(P)+ transhydrogenase subunit alpha: LPA45_14525, LPA45_14530, LPA45_27415, LPA45_27420, LPA45_29960, LPA45_31080, LPA45_31085; proton-translocating NAD(P)+ transhydrogenase subunit beta: LPA45_14535, LPA45_27425, pntB (LPA45_29965), LPA45_31075.
* Nicotinamide D-ribonucleotide => Nicotinate D-ribonucleotide. Nicotinamide D-ribonucleotide + H2O <=> Nicotinate D-ribonucleotide + Ammonia (R02322, EC 3.5.1.42). Catalysed by nicotinamide-nucleotide amidase: LPA45_14655.
* Nicotinamide D-ribonucleotide => Nicotinamide-beta-riboside. Nicotinamide D-ribonucleotide + H2O <=> Nicotinamide-beta-riboside + Orthophosphate (R02323, EC 3.1.3.5). Catalysed by 5'/3'-nucleotidase: surE, LPA45_24200.

Name of this pathway: Nicotinate and nicotinamide metabolism - Cupriavidus sp. Agwp_2
KEGG pathway cupa00760
Class: Metabolism > Metabolism of cofactors and vitamins

Modules complete in this genome:
* NAD biosynthesis, aspartate => quinolinate => NAD (M00115)
